One subsystem of Gut microbiome atlas model msp_0074, a genome-scale metabolic model of Roseburia sp. CAG:100 / Lachnospiraceae bacterium CIM:MAG 54 (metagenomic species pangenome msp_0074): 22 reactions.
The model file names no subsystems; reactions are grouped by the subsystem or pathway that their identifiers have in BiGG, VMH, KEGG or MetaCyc, so a group may be only a fragment of its pathway.

1. UDPglucose 4-epimerase, EC 5.1.3.2
   UDP-glucose ⇌ UDP-galactose  (cytosol)

2. UDP-D-galactopyranose furanomutase, EC 5.4.99.9
   UDP-galactose ⇌ UDP-D-galacto-1,4-furanose  (cytosol)

3. UDPglucose:alpha-D-galactose-1-phosphate uridylyltransferase, EC 2.7.7.12
   UDP-glucose + D-Galactose 1-phosphate ⇌ UDP-galactose + Glucose-1-phosphate  (cytosol)

4. Galactosylglycerol galactohydrolase, EC 3.2.1.22
   H2O + Galactosylglycerol → Glycerol + Galactose  (cytosol)

5. ATP:D-galactose 1-phosphotransferase, EC 2.7.1.6
   ATP + Galactose → ADP + D-Galactose 1-phosphate  (cytosol)

6. D-Galactose:NAD+ 1-oxidoreductase, EC 1.1.1.21
   NADH + H+ + Galactose ⇌ NAD + Dulcose  (cytosol)

7. D-Galactose:NADP+ 1-oxidoreductase, EC 1.1.1.21
   NADPH + H+ + Galactose ⇌ NADP + Dulcose  (cytosol)

8. 1-alpha-D-Galactosyl-myo-inositol galactohydrolase, EC 3.2.1.22
   H2O + Galactinol → Galactose + L-Inositol  (cytosol)

9. Epimelibiose galactohydrolase, EC 3.2.1.22
   H2O + Epimelibiose → Galactose + D-Mannose  (cytosol)

10. Melibiitol galactohydrolase, EC 3.2.1.22
   H2O + Melibiitol → Galactose + Sorbitol  (cytosol)

11. D-Galactose 6-phosphate ketol-isomerase, EC 5.3.1.26
   6-Phospho-D-galactose ⇌ D-Tagatose 6-phosphate  (cytosol)

12. ATP:D-tagatose-6-phosphate 1-phosphotransferase, EC 2.7.1.11, 2.7.1.144, 2.7.1.145, 2.7.1.56
   ATP + D-Tagatose 6-phosphate → ADP + D-Tagatose 1,6-biphosphate  (cytosol)

13. ITP:D-Tagatose 6-phosphate 1-phosphotransferase, EC 2.7.1.11
   ITP + D-Tagatose 6-phosphate ⇌ IDP + D-Tagatose 1,6-biphosphate  (cytosol)

14. CTP:D-Tagatose 6-phosphate 1-phosphotransferase, EC 2.7.1.11
   CTP + D-Tagatose 6-phosphate → CDP + D-Tagatose 1,6-biphosphate  (cytosol)

15. UTP:D-Tagatose 6-phosphate 1-phosphotransferase, EC 2.7.1.11
   UTP + D-Tagatose 6-phosphate → UDP + D-Tagatose 1,6-biphosphate  (cytosol)

16. a-galactosidase (stachyose), EC 3.2.1.22
   H2O + Stachyose → Galactose + Melitose  (cytosol)

17. Raffinose galactohydrolase, EC 3.2.1.22
   H2O + Melitose → Sucrose + Galactose  (cytosol)

18. alpha-D-Glucoside glucohydrolase, EC 3.2.1.20, 3.2.1.26, 3.2.1.48
   H2O + Sucrose → D-Glucose + D-Fructose  (cytosol)

19. Raffinose fructohydrolase, EC 3.2.1.26
   H2O + Melitose → D-Fructose + Melibiose  (cytosol)

20. alpha-D-Glucoside glucohydrolase, EC 3.2.1.20, 3.2.1.22
   H2O + Melibiose → D-Glucose + Galactose  (cytosol)

21. Stachyose fructohydrolase, EC 3.2.1.26
   H2O + Stachyose → D-Fructose + Manninotriose  (cytosol)

22. rxn03838, EC 3.2.1.22
   H2O + Manninotriose → Galactose + Melibiose  (cytosol)

Subsystem: Galactose metabolism